One subsystem of AGORA2 Escherichia coli O55 H7 str USDA 5905, a genome-scale metabolic model of Escherichia coli O55 H7 str USDA 5905, version 2.01: 8 reactions and 7 genes.

1. (S)-3-Hydroxybutanoyl-coa[c] 3-epimerase, EC 5.1.2.3
   (S)-3-hydroxybutanoyl-CoA(4-) ⇌ (R)-3-hydroxybutanoyl-CoA(4-)  (cytosol)
   Genes: L241_RS12875 or L241_RS11490

2. Acetyl-CoA:acetoacetyl-CoA transferase, reversible, EC 2.8.3.8
   Acetoacetyl-CoA + Acetate ⇌ Acetoacetate + Acetyl-CoA  (cytosol)
   Genes: L241_RS21275 and L241_RS21275

3. Acetyl-CoA:butyrate-CoA transferase, reversible, EC 2.8.3.8
   Acetate + Butanoyl-CoA ⇌ Acetyl-CoA + Butyrate  (cytosol)
   Genes: L241_RS21275 and L241_RS21275

4. glutaryl-CoA dehydrogenase, EC 1.3.8.6
   FAD + glutaryl-CoA(5-) + H+ → crotonoyl-CoA(4-) + CO2 + FADH2  (cytosol)

5. acyl-CoA dehydrogenase (butanoyl-CoA), EC 1.3.8.1
   crotonoyl-CoA(4-) + H+ + NADH ⇌ Butanoyl-CoA + NAD+  (cytosol)
   Genes: L241_RS14800

6. malate decarboxylating oxidoreductase (decarboxylating), EC 1.1.1.83
   D-Malate + NAD+ → CO2 + NADH + Pyruvate  (cytosol)
   Genes: L241_RS21850 and L241_RS21850

7. succinate-semialdehyde dehydrogenase (NAD), reversible, EC 1.2.1.16, 1.2.1.24
   H2O + NAD+ + Succinic semialdehyde ⇌ 2 H+ + NADH + Succinate  (cytosol)
   Genes: L241_RS04985

8. succinate-semialdehyde dehydrogenase (NADP), reversible, EC 1.2.1.16
   H2O + NADP+ + Succinic semialdehyde ⇌ 2 H+ + NADPH + Succinate  (cytosol)
   Genes: L241_RS16940

Subsystem: Butanoate metabolism